One subsystem of KBase model GCF_000011805.1, a genome-scale metabolic model of Aliivibrio fischeri ES114: 8 reactions and 5 genes.
The model file names no subsystems; reactions are grouped by the subsystem or pathway that their identifiers have in BiGG, VMH, KEGG or MetaCyc, so a group may be only a fragment of its pathway.

- NADP + 5-Methyltetrahydrofolate <-> NADPH + H+ + 5-10-Methylenetetrahydrofolate in the cytosol. 5-methyltetrahydrofolate:NADP+ oxidoreductase (EC 1.5.1.20), encoded by metF [VF_2309].
- NADP + 5-10-Methylenetetrahydrofolate <-> NADPH + 5-10-Methenyltetrahydrofolate in the cytosol. 5,10-methylenetetrahydrofolate:NADP+ oxidoreductase (EC 1.5.1.5), encoded by folD [VF_1770].
- H2O + 5-10-Methenyltetrahydrofolate <-> H+ + 10-Formyltetrahydrofolate in the cytosol. 5,10-Methenyltetrahydrofolate 5-hydrolase(decyclizing) (EC 3.5.4.9), encoded by VF_RS09335 [VF_1793] or folD [VF_1770].
- ATP + Formate + Tetrahydrofolate <-> ADP + Phosphate + 10-Formyltetrahydrofolate in the cytosol. Formate:tetrahydrofolate ligase (ADP-forming) (EC 6.3.4.3), encoded by VF_RS09335 [VF_1793].
- NAD + 5-Methyltetrahydrofolate <-> NADH + H+ + 5-10-Methylenetetrahydrofolate in the cytosol. 5-methyltetrahydrofolate:NAD+ oxidoreductase (EC 1.5.1.20), encoded by metF [VF_2309].
- ATP + 5-Formyltetrahydrofolate -> ADP + Phosphate + 5-10-Methenyltetrahydrofolate in the cytosol. 5-Formyltetrahydrofolate cyclo-ligase (ADP-forming) (EC 6.3.3.2), encoded by VF_RS10915 [VF_2104].
- NADP + Tetrahydrofolate <-> NADPH + H+ + Dihydrofolate in the cytosol. 5,6,7,8-Tetrahydrofolate:NADP+ oxidoreductase (EC 1.5.1.3), encoded by folA [VF_0284].
- NADP + Dihydrofolate <-> NADPH + H+ + Folate in the cytosol. Dihydrofolate:NADP+ oxidoreductase (EC 1.5.1.3), encoded by folA [VF_0284].

Genes: metF, folD, VF_RS09335, VF_RS10915, folA

Subsystem: One carbon pool by folate